dec_sp_cf (Porthmeus/MeMoMe): (95) Transporter- Metals
Organism: an organism or community that the file does not name
15 reactions.

1. magnesium transport in/out via permease (no H+) (rxn05616), EC 1.A.35.-.-
   Mg [cytosol] <-> Mg [extracellular space]

2. potassium transport out via proton antiport (rxn05596), EC 2.A.37.-.-
   H+ [extracellular space] + K+ [cytosol] <-> H+ [cytosol] + K+ [extracellular space]

3. iron (II) transport via ABC system (rxn05555)
   Fe2+ [extracellular space] + H2O [cytosol] + ATP [cytosol] -> Phosphate [cytosol] + Fe2+ [cytosol] + H+ [cytosol] + ADP [cytosol]

4. manganese transport in via proton symport (rxn05618), EC 2.A.55.-.-
   H+ [extracellular space] + Mn2+ [extracellular space] -> H+ [cytosol] + Mn2+ [cytosol]

5. Zinc-ABC transport (rxn05150), EC 3.A.1.15.-, 7.2.2.s
   Zn2+ [extracellular space] + H2O [cytosol] + ATP [cytosol] -> Phosphate [cytosol] + H+ [cytosol] + Zn2+ [cytosol] + ADP [cytosol]

6. cadmium transport out via ABC system (rxn05516), EC 3.6.3.3, 3.6.3.46, 3.A.3.-.-
   H2O [cytosol] + Cd2+ [cytosol] + ATP [cytosol] -> Phosphate [cytosol] + H+ [cytosol] + Cd2+ [extracellular space] + ADP [cytosol]

7. calcium transport in/out via proton antiporter (rxn05514), EC 2.A.19.-.-
   H+ [extracellular space] + Ca2+ [cytosol] <-> H+ [cytosol] + Ca2+ [extracellular space]

8. Mercury (Hg+2) ABC transporter (rxn10343)
   H2O [cytosol] + Hg2+ [cytosol] + ATP [cytosol] -> Phosphate [cytosol] + H+ [cytosol] + Hg2+ [extracellular space] + ADP [cytosol]

9. Lead (Pb+2) ABC transporter (rxn10344)
   H2O [cytosol] + ATP [cytosol] + Pb [cytosol] -> Phosphate [cytosol] + H+ [cytosol] + ADP [cytosol] + Pb [extracellular space]

10. cobalt transport in/out via permease (no H+) (rxn10474)
   Co2+ [cytosol] <-> Co2+ [extracellular space]

11. Proton sodium antiport (rxn05209)
   H+ [cytosol] + Na+ [extracellular space] <-> H+ [extracellular space] + Na+ [cytosol] Closed in the default model.

12. PIt8 (rxn05313), EC 2.A.58.-.-
   Phosphate [extracellular space] + 3 Na+ [extracellular space] <-> Phosphate [cytosol] + 3 Na+ [cytosol]

13. ATP phosphohydrolase (ferric-ion-transporting) (rxn05195), EC 3.6.3.30, 7.2.2.e
   H2O [cytosol] + ATP [cytosol] + fe3 [extracellular space] -> Phosphate [cytosol] + H+ [cytosol] + ADP [cytosol] + fe3 [cytosol]
   Note: GF.2.7.8.8.cpd15531

14. Copper export via ATPase (rxn05528), EC 3.6.3.-, 3.6.3.4, 3.A.3.-.-
   Cu2+ [cytosol] + H2O [cytosol] + ATP [cytosol] -> Phosphate [cytosol] + Cu2+ [extracellular space] + H+ [cytosol] + ADP [cytosol] Closed in the default model.

15. Copper transport via ABC system (rxn10481)
   Cu2+ [extracellular space] + H2O [cytosol] + ATP [cytosol] -> Phosphate [cytosol] + Cu2+ [cytosol] + H+ [cytosol] + ADP [cytosol]